# Cardiolipin Biosynthesis CL(10:0/10:0/22:1(11Z)/28:1(9Z)) (SMP0002884, PW003682)

Organism: Saccharomyces cerevisiae
Category: Metabolite Pathway / Metabolic

## Reactions
1. Hydrogen Ion + Glycerone phosphate + NADPH => NADP + Glycerol 3-phosphate
2. (2E)-Hexadecenoyl-CoA + Glycerol 3-phosphate => Coenzyme A + 1-palmitoylglycerol 3-phosphate; enzyme: Glycerol-3-phosphate O-acyltransferase (GPT2, SCT1)
3. Palmityl-CoA + 1-palmitoylglycerol 3-phosphate => Coenzyme A + PA(10:0/10:0); enzyme: oleoyl-CoA: lysophosphatidate acyltransferase (LOA1, ALE1, TGL4, SLC1, TGL5)
4. Transport: PA(10:0/10:0) [Mitochondrial Outer Membrane] => PA(10:0/10:0) [Inner Membrane]; transporter: Ups1/Mdm35p heterodimer (UPS1, MDM35)
5. Transport: PA(10:0/10:0) [Endoplasmic Reticulum] => PA(10:0/10:0) [Mitochondrial Outer Membrane]; transporter: ERMES COMPLEX (MMM1, MDM12, MDM10, MDM34)
6. Cytidine triphosphate + Hydrogen Ion + PA(10:0/10:0) => CDP-DG(10:0/10:0) + Pyrophosphate; enzyme: Phosphatidate cytidylyltransferase (CDS1, TAM41); EC 2.7.7.41
7. CDP-DG(10:0/10:0) + Glycerol 3-phosphate => Cytidine monophosphate + PGP(10:0/10:0) + Hydrogen Ion; enzyme: CDP-diacylglycerol--glycerol-3-phosphate 3-phosphatidyltransferase (PGS1); EC 2.7.8.5
8. PGP(10:0/10:0) + Water => PG(10:0/10:0) + Phosphate; enzyme: Phosphatidylglycerophosphatase GEP4, mitochondrial (GEP4); EC 3.1.3.27
9. PG(10:0/10:0) + CDP-DG(16:0/16:0) => Cytidine monophosphate + CL(10:0/10:0/22:1(11Z)/28:1(9Z)) + Hydrogen Ion; enzyme: Cardiolipin synthase (CMP-forming) (CRD1); EC 2.7.8.41
10. CL(10:0/10:0/22:1(11Z)/28:1(9Z)) => CL(10:0/10:0/22:1(11Z)/28:1(9Z)) (the change is not specified)
11. CL(10:0/10:0/22:1(11Z)/28:1(9Z)) => 1-MLCL(0:0/16:0/16:0/16:0); enzyme: lipase Cldp1 (CENPK1137D_3078)
12. 1-MLCL(0:0/16:0/16:0/16:0) => 2-MLCL(16:0/16:0/16:0/0:0)
13. 2-MLCL(16:0/16:0/16:0/0:0) => 2-MLCL(16:0/16:0/16:0/0:0) (the change is not specified)
14. 2-MLCL(16:0/16:0/16:0/0:0) => CL(10:0/10:0/22:1(11Z)/28:1(9Z)); enzyme: transacylase Taz1p (CENPK1137D_1833)

## Proteins
Glycerol-3-phosphate O-acyltransferase 2 (GPT2, P36148); Glycerol-3-phosphate O-acyltransferase 1 (SCT1, P32784); acyl-CoA:lyso-phospholipid acyltransferase (ALE1, Q08548); Probable 1-acyl-sn-glycerol-3-phosphate acyltransferase (SLC1, P33333); Lipase 4 (TGL4, P36165); Lysophosphatidic acid:oleoyl-CoA acyltransferase 1 (LOA1, Q06508); Lipase 5 (TGL5, Q12043); CDP-diacylglycerol--glycerol-3-phosphate 3-phosphatidyltransferase (PGS1, P25578); Phosphatidate cytidylyltransferase, mitochondrial (TAM41, P53230); Phosphatidylglycerophosphatase GEP4, mitochondrial (GEP4, P38812); Protein UPS1, mitochondrial (UPS1, Q05776); Mitochondrial distribution and morphology protein 34 (MDM34, P53083); Phosphatidate cytidylyltransferase (CDS1, P38221); Mitochondrial distribution and morphology protein 35 (MDM35, O60200); Maintenance of mitochondrial morphology protein 1 (MMM1, P41800); Mitochondrial distribution and morphology protein 10 (MDM10, P18409); Mitochondrial distribution and morphology protein 12 (MDM12, Q92328); Cardiolipin synthase (CMP-forming) (CRD1, Q07560); lipase Cldp1 (CENPK1137D_3078, N1P9W4); transacylase Taz1p (CENPK1137D_1833, N1NWI7)

## Metabolites
(2E)-Hexadecenoyl-CoA; 1-MLCL(0:0/16:0/16:0/16:0); 1-palmitoylglycerol 3-phosphate; 2-MLCL(16:0/16:0/16:0/0:0); CDP-DG(10:0/10:0); CDP-DG(16:0/16:0); CL(10:0/10:0/22:1(11Z)/28:1(9Z)); Coenzyme A; Cytidine monophosphate; Cytidine triphosphate; Glycerol 3-phosphate; Glycerone phosphate; Hydrogen Ion; NADP; NADPH; PA(10:0/10:0); PG(10:0/10:0); PGP(10:0/10:0); Palmityl-CoA; Phosphate; Pyrophosphate; Water

## Description
The biosynthesis of cardiolipin (CL) begins in the endoplasmic reticulum. Glycerone phosphate interacts with an NADPH resulting in the release of NADP and glycerol 3-phosphate. Glycerol 3-phosphate reacts with glycerol-3-phosphate O-acyltransferase resulting in the release of 1-acyl-sn-glycerol 3-phosphate (lysophosphatidic acid or LysoPA). The resulting compound reacts with an acyl-CoA via lysophosphatidate acyltransferase, resulting in the release of a phosphatidic acid (PA or 1,2-diacyl-sn-glycerol 3-phosphate). Phosphatidic acid is transported to the mitochondrial outer membrane. Once in, it gets transported into the mitochondrial inner membrane. The phosphatidic acid reacts with cytidine triphosphate through a phosphatidate cytidyltransferase resulting in the release of a CDP-diacylglycerol (CDP-DG). The resulting compound reacts with a glycerol 3-phosphate through a CDP-diacylglycerol-glycerol-3-phosphate 3-phosphatidyltransferase resulting in the release of cytidine monophosphate and phosphatidylglycerophosphate (PGP). PGP reacts with phosphatidylglycerophosphatase GEP4 resulting in the release of phosphatidylglycerol (PG). PG reacts with a CDP-DG through a cardiolipin synthase resulting in the release of CL and cytidine monophosphate. Cardiolipin remodelling begins with the removal of an acyl chain to form 1-monolysocardiolipin (1-MLCL) via the lipase Cld1p. This is followed by the enzyme Taz1p transferring an acyl chain from a phospholipid (e.g. phosphatidylcholine) to reform cardiolipin.

## References
PMID 8196651, PMID 7961476, PMID 15210723, PMID 7476212, PMID 8789261, PMID 9169874, PMID 11544256, PMID 8196765, PMID 24374639, PMID 7608137, PMID 1332308, PMID 8972579, PMID 8203164